A KEGG organism pathway
Organism: Paracoccidioides lutzii Pb01 (Eukaryotes > Fungi > Ascomycetes > Eurotiomycetes)
Derived from the reference map by orthology, which does not show that the pathway is active here.
Only part of this genome's gene assignments is listed here. (part 9 of 9)

[Further reactions]
* Deoxycytidine <=> Deoxyuridine. Deoxycytidine + H2O <=> Deoxyuridine + Ammonia (R02485, EC 3.5.4.5). Catalysed by cytidine deaminase: PAAG_01751.
* Deoxyuridine <=> dUMP. dUMP + H2O <=> Deoxyuridine + Orthophosphate (R02102, EC 3.1.3.89). Catalysed by 5'-deoxynucleotidase: PAAG_03741.
* Deoxyuridine <=> Uracil. Deoxyuridine + Orthophosphate <=> Uracil + 2-Deoxy-D-ribose 1-phosphate (R02484, EC 2.4.2.1). Catalysed by purine-nucleoside phosphorylase: PAAG_08438.
* Cinnamoyl-CoA <=> trans-Cinnamate. ATP + trans-Cinnamate + CoA <=> AMP + Diphosphate + Cinnamoyl-CoA (R02255, EC 6.2.1.12). Catalysed by 4-coumarate--CoA ligase: PAAG_05989, PAAG_08670, PAAG_06016.
* (R)-S-Lactoylglutathione <=> Methylglyoxal. (R)-S-Lactoylglutathione <=> Glutathione + Methylglyoxal (R02530, EC 4.4.1.5). Catalysed by lactoylglutathione lyase: PAAG_08914.
* N-Trimethyl-2-aminoethylphosphonate <=> CMP-N-trimethyl-2-aminoethylphosphonate. CTP + N-Trimethyl-2-aminoethylphosphonate <=> Diphosphate + CMP-N-trimethyl-2-aminoethylphosphonate (R02590, EC 2.7.7.15). Catalysed by choline-phosphate cytidylyltransferase: PAAG_00373.
* beta-D-Fructose 6-phosphate <=> alpha-D-Glucose 6-phosphate. alpha-D-Glucose 6-phosphate <=> beta-D-Fructose 6-phosphate (R02740, EC 5.3.1.9). Catalysed by glucose-6-phosphate isomerase: PAAG_06526.
* 2-Deoxy-D-ribose 5-phosphate <=> D-Glyceraldehyde 3-phosphate. 2-Deoxy-D-ribose 5-phosphate <=> D-Glyceraldehyde 3-phosphate + Acetaldehyde (R01066, EC 4.1.2.4). Catalysed by deoxyribose-phosphate aldolase: PAAG_05940.
* 3-Oxoacyl-[acyl-carrier protein] <=> (3R)-3-Hydroxyacyl-[acyl-carrier protein]. (3R)-3-Hydroxyacyl-[acyl-carrier protein] + NADP+ <=> 3-Oxoacyl-[acyl-carrier protein] + NADPH + H+ (R02767, EC 1.1.1.100). Catalysed by 3-oxoacyl-[acyl-carrier protein] reductase: PAAG_01870.
* XTP <=> Xanthosine 5'-phosphate. XTP + H2O <=> Xanthosine 5'-phosphate + Diphosphate (R02720, EC 3.6.1.66). Catalysed by XTP/dITP diphosphohydrolase: PAAG_08696.
* Pantetheine <=> Pantetheine 4'-phosphate. ATP + Pantetheine <=> ADP + Pantetheine 4'-phosphate (R02971, EC 2.7.1.33). Catalysed by type II pantothenate kinase: PAAG_03852.
* Leukotriene B4 <=> Leukotriene A4. Leukotriene A4 + H2O <=> Leukotriene B4 (R03057, EC 3.3.2.6). Catalysed by leukotriene-A4 hydrolase: PAAG_08994.
* O-Acetyl-L-homoserine <=> L-Cystathionine. O-Acetyl-L-homoserine + L-Cysteine <=> L-Cystathionine + Acetate (R03217, EC 2.5.1.48). Catalysed by cystathionine gamma-synthase: PAAG_08928.
* 4-Trimethylammoniobutanal <=> 4-Trimethylammoniobutanoate. 4-Trimethylammoniobutanal + NAD+ + H2O <=> 4-Trimethylammoniobutanoate + NADH + H+ (R03283, EC 1.2.1.3). Catalysed by aldehyde dehydrogenase (NAD+): PAAG_03221, PAAG_05249.
* Pseudouridine <=> Pseudouridine 5'-phosphate. ATP + Pseudouridine <=> ADP + Pseudouridine 5'-phosphate (R03315, EC 2.7.1.83). Catalysed by pseudouridylate synthase / pseudouridine kinase: PAAG_01038.
* N6,N6,N6-Trimethyl-L-lysine <=> (3S)-3-Hydroxy-N6,N6,N6-trimethyl-L-lysine. N6,N6,N6-Trimethyl-L-lysine + 2-Oxoglutarate + Oxygen <=> (3S)-3-Hydroxy-N6,N6,N6-trimethyl-L-lysine + Succinate + CO2 (R03451, EC 1.14.11.8). Catalysed by trimethyllysine dioxygenase: PAAG_01927.
* Cyanate <=> Carbamate. Cyanate + H+ + HCO3- <=> CO2 + Carbamate (R03546, EC 4.2.1.104). Catalysed by cyanate lyase: PAAG_06606.
* Carbamate <=> Carbamoyl phosphate. ATP + Carbamate <=> ADP + Carbamoyl phosphate (R01395, EC 6.3.5.5). Catalysed by carbamoyl-phosphate synthase large subunit: PAAG_04686; carbamoyl-phosphate synthase small subunit: PAAG_00394; carbamoyl-phosphate synthase / aspartate carbamoyltransferase: PAAG_05242.
* D-Allose 6-phosphate <=> D-Allulose 6-phosphate (R09030, EC 5.3.1.6). Catalysed by ribose 5-phosphate isomerase B: PAAG_06459.
* Linoleate <=> Phosphatidylcholine. Phosphatidylcholine + H2O <=> 1-Acyl-sn-glycero-3-phosphocholine + Linoleate (R07064, EC 3.1.1.4). Catalysed by TAG lipase / steryl ester hydrolase / phospholipase A2 / LPA acyltransferase: PAAG_03194; cytosolic phospholipase A2: PAAG_00099.
* Glutaminyl-tRNA <=> L-Glutamine. ATP + L-Glutamine + tRNA(Gln) <=> AMP + Diphosphate + Glutaminyl-tRNA (R03652, EC 6.1.1.18). Catalysed by glutaminyl-tRNA synthetase: PAAG_03572.
* 5,6-Dihydroxyindole <=> Indole-5,6-quinone. 2 5,6-Dihydroxyindole + Oxygen <=> 2 Indole-5,6-quinone + 2 H2O (R04884, EC 1.14.18.1). Catalysed by tyrosinase: PAAG_00580, PAAG_00699, PAAG_01024, PAAG_06439, PAAG_06600, PAAG_08820.
* Aminoacetone <=> Methylglyoxal. Aminoacetone + H2O + Oxygen <=> Methylglyoxal + Ammonia + Hydrogen peroxide (R02529, EC 1.4.3.21). Catalysed by primary-amine oxidase: PAAG_02065, PAAG_02222, PAAG_03755, PAAG_08658.
* Phylloquinone <=> Phylloquinol. Phylloquinone + NADH + H+ <=> Phylloquinol + NAD+ (R03816, EC 1.6.5.2). Catalysed by NAD(P)H dehydrogenase (quinone): PAAG_05643.
* Tryparedoxin <=> Tryparedoxin disulfide. 2'-Deoxyribonucleoside diphosphate + Tryparedoxin disulfide + H2O <=> Ribonucleoside diphosphate + Tryparedoxin (R08363, EC 1.17.4.1). Catalysed by ribonucleoside-diphosphate reductase subunit M1: PAAG_07682; ribonucleoside-diphosphate reductase subunit M2: PAAG_02499.
* Protein lysine <=> Protein N6-methyl-L-lysine. Protein lysine + S-Adenosyl-L-methionine <=> Protein N6-methyl-L-lysine + S-Adenosyl-L-homocysteine (R03875, EC 2.1.1.354, 2.1.1.355, 2.1.1.359, 2.1.1.360). Catalysed by [histone H3]-lysine4 N-trimethyltransferase ASH1L: PAAG_05913; [histone H3]-lysine9 N-trimethyltransferase SUV39H: PAAG_03011; [histone H3]-lysine4 N-trimethyltransferase SETD1: PAAG_00848; [histone H3]-lysine79 N-trimethyltransferase: PAAG_02460; [histone H3]-lysine36 N-trimethyltransferase: PAAG_04957.
* Protein N6-methyl-L-lysine <=> Protein N6,N6-dimethyl-L-lysine. S-Adenosyl-L-methionine + Protein N6-methyl-L-lysine <=> S-Adenosyl-L-homocysteine + Protein N6,N6-dimethyl-L-lysine (R04866, EC 2.1.1.354, 2.1.1.355, 2.1.1.359, 2.1.1.360, 2.1.1.362). Catalysed by [histone H3]-lysine4 N-trimethyltransferase ASH1L: PAAG_05913; [histone H3]-lysine9 N-trimethyltransferase SUV39H: PAAG_03011; [histone H3]-lysine4 N-trimethyltransferase SETD1: PAAG_00848; [histone H3]-lysine79 N-trimethyltransferase: PAAG_02460; [histone H4]-N-methyl-L-lysine20 N-methyltransferase: PAAG_07512; [histone H3]-lysine36 N-trimethyltransferase: PAAG_04957.
* Protein N6,N6-dimethyl-L-lysine <=> Protein N6,N6,N6-trimethyl-L-lysine. S-Adenosyl-L-methionine + Protein N6,N6-dimethyl-L-lysine <=> S-Adenosyl-L-homocysteine + Protein N6,N6,N6-trimethyl-L-lysine (R04867, EC 2.1.1.354, 2.1.1.355, 2.1.1.359, 2.1.1.360). Catalysed by [histone H3]-lysine4 N-trimethyltransferase ASH1L: PAAG_05913; [histone H3]-lysine9 N-trimethyltransferase SUV39H: PAAG_03011; [histone H3]-lysine4 N-trimethyltransferase SETD1: PAAG_00848; [histone H3]-lysine79 N-trimethyltransferase: PAAG_02460; [histone H3]-lysine36 N-trimethyltransferase: PAAG_04957.
* Glutaminyl-tRNA <=> L-Glutamyl-tRNA(Gln). Glutaminyl-tRNA + L-Glutamate + Orthophosphate + ADP <=> L-Glutamyl-tRNA(Gln) + L-Glutamine + ATP + H2O (R03905, EC 6.3.5.7). Catalysed by aspartyl-tRNA(Asn)/glutamyl-tRNA(Gln) amidotransferase subunit A: PAAG_01542; aspartyl-tRNA(Asn)/glutamyl-tRNA(Gln) amidotransferase subunit B: PAAG_01970.
* 3-Hydroxyisovaleryl-CoA <=> 3-Methylcrotonyl-CoA. 3-Hydroxyisovaleryl-CoA <=> 3-Methylcrotonyl-CoA + H2O (R04137, EC 4.2.1.17). Catalysed by enoyl-CoA hydratase: PAAG_06309.
* Globoside <=> alpha-D-Galactosyl-(1->4)-beta-D-galactosyl-(1->4)-beta-D-glucosyl-(1<->1)-ceramide. alpha-D-Galactosyl-(1->4)-beta-D-galactosyl-(1->4)-beta-D-glucosyl-(1<->1)-ceramide + N-Acetyl-D-galactosamine <=> Globoside + H2O (R04184, EC 3.2.1.52). Catalysed by hexosaminidase: PAAG_00268, PAAG_01136, PAAG_05380.
* alpha-D-Galactosyl-(1->4)-beta-D-galactosyl-(1->4)-beta-D-glucosyl-(1<->1)-ceramide <=> Lactosylceramide. alpha-D-Galactosyl-(1->4)-beta-D-galactosyl-(1->4)-beta-D-glucosyl-(1<->1)-ceramide + H2O <=> D-Galactose + Lactosylceramide (R03618, EC 3.2.1.22). Catalysed by alpha-galactosidase: PAAG_05254.
* (2S,3S)-3-Hydroxy-2-methylbutanoyl-CoA <=> 2-Methylbut-2-enoyl-CoA. (2S,3S)-3-Hydroxy-2-methylbutanoyl-CoA <=> 2-Methylbut-2-enoyl-CoA + H2O (R04204, EC 4.2.1.17). Catalysed by enoyl-CoA hydratase: PAAG_06309.
* 2-Methylbut-2-enoyl-CoA <=> (S)-2-Methylbutanoyl-CoA. (S)-2-Methylbutanoyl-CoA + Acceptor <=> 2-Methylbut-2-enoyl-CoA + Reduced acceptor (R03172, EC 1.3.8.5, 1.3.8.7). Catalysed by acyl-CoA dehydrogenase: PAAG_00435, PAAG_03490; short-chain 2-methylacyl-CoA dehydrogenase: PAAG_05454.
* 2-Aminoethylphosphonate <=> CMP-2-aminoethylphosphonate. CTP + 2-Aminoethylphosphonate <=> Diphosphate + CMP-2-aminoethylphosphonate (R04247, EC 2.7.7.14). Catalysed by ethanolamine-phosphate cytidylyltransferase: PAAG_07492.
* CMP-2-aminoethylphosphonate <=> Diacylglyceryl-2-aminoethylphosphonate. CMP-2-aminoethylphosphonate + 1,2-Diacyl-sn-glycerol <=> CMP + Diacylglyceryl-2-aminoethylphosphonate (R04920, EC 2.7.8.1). Catalysed by ethanolaminephosphotransferase: PAAG_04792, PAAG_05948.
* O-1-Alk-1-enyl-2-acyl-sn-glycero-3-phosphoethanolamine <=> 1-Alkenyl-2-acylglycerol. O-1-Alk-1-enyl-2-acyl-sn-glycero-3-phosphoethanolamine + H2O <=> 1-Alkenyl-2-acylglycerol + Ethanolamine phosphate (R07381, EC 3.1.4.3). Catalysed by phospholipase C: PAAG_06005.
* O-1-Alk-1-enyl-2-acyl-sn-glycero-3-phosphoethanolamine <=> 1-Alkenyl-2-acylglycerol. O-1-Alk-1-enyl-2-acyl-sn-glycero-3-phosphoethanolamine + CMP <=> 1-Alkenyl-2-acylglycerol + CDP-ethanolamine (R07384, EC 2.7.8.1). Catalysed by ethanolaminephosphotransferase: PAAG_04792, PAAG_05948.
* O-1-Alk-1-enyl-2-acyl-sn-glycero-3-phosphoethanolamine <=> 2-Acyl-1-(1-alkenyl)-sn-glycero-3-phosphate. O-1-Alk-1-enyl-2-acyl-sn-glycero-3-phosphoethanolamine + H2O <=> 2-Acyl-1-(1-alkenyl)-sn-glycero-3-phosphate + Ethanolamine (R07385, EC 3.1.4.4). Catalysed by phospholipase D1/2: PAAG_06610, PAAG_08849.
* N-Acetyl-D-galactosaminyl-(N-acetylneuraminyl)-D-galactosyl-D-glucosylceramide <=> GM3. N-Acetyl-D-galactosaminyl-(N-acetylneuraminyl)-D-galactosyl-D-glucosylceramide + H2O <=> GM3 + N-Acetyl-D-galactosamine (R04586, EC 3.2.1.52). Catalysed by hexosaminidase: PAAG_00268, PAAG_01136, PAAG_05380.
* 5-Hydroxyindoleacetaldehyde <=> 5-Hydroxyindoleacetate. 5-Hydroxyindoleacetaldehyde + NAD+ + H2O <=> 5-Hydroxyindoleacetate + H+ + NADH (R04903, EC 1.2.1.3). Catalysed by aldehyde dehydrogenase (NAD+): PAAG_03221, PAAG_05249.
* 5-Hydroxykynurenamine <=> 5-Hydroxykynurenine. 5-Hydroxykynurenamine + CO2 <=> 5-Hydroxykynurenine (R04909, EC 4.1.1.28). Catalysed by aromatic-L-amino-acid/L-tryptophan decarboxylase: PAAG_01563.
* Se-Methyl-L-selenocysteine <=> Methaneselenol. Se-Methyl-L-selenocysteine + H2O <=> Pyruvate + Ammonia + Methaneselenol (R09366, EC 4.4.1.1). Catalysed by cystathionine gamma-lyase: PAAG_04701.
* L-Selenocysteine <=> L-Selenocystathionine. O-Phosphorylhomoserine + L-Selenocysteine <=> L-Selenocystathionine + Orthophosphate (R04944, EC 2.5.1.48). Catalysed by cystathionine gamma-synthase: PAAG_08928.
* L-Selenocystathionine <=> Selenohomocysteine. L-Selenocystathionine + H2O <=> Selenohomocysteine + Ammonia + Pyruvate (R04941, EC 4.4.1.13). Catalysed by cysteine-S-conjugate beta-lyase: PAAG_08405.
* Selenohomocysteine <=> L-Selenomethionine. Selenohomocysteine + 5-Methyltetrahydropteroyltri-L-glutamate <=> L-Selenomethionine + Tetrahydropteroyltri-L-glutamate (R09365, EC 2.1.1.14). Catalysed by 5-methyltetrahydropteroyltriglutamate--homocysteine methyltransferase: PAAG_07626.
* L-Selenomethionine <=> Methaneselenol. L-Selenomethionine + H2O <=> Methaneselenol + Ammonia + 2-Oxobutanoate (R04770, EC 4.4.1.1). Catalysed by cystathionine gamma-lyase: PAAG_04701.
* L-Selenomethionine <=> Selenomethionyl-tRNA(Met). ATP + L-Selenomethionine + tRNA(Met) <=> AMP + Diphosphate + Selenomethionyl-tRNA(Met) (R04773, EC 6.1.1.10). Catalysed by methionyl-tRNA synthetase: PAAG_00338, PAAG_00715.
* L-Selenocysteine <=> L-Selenocystathionine. O-Succinyl-L-homoserine + L-Selenocysteine <=> L-Selenocystathionine + Succinate (R04946, EC 2.5.1.48). Catalysed by cystathionine gamma-synthase: PAAG_08928.
* GA2 <=> Lactosylceramide. GA2 + H2O <=> Lactosylceramide + N-Acetyl-D-galactosamine (R03492, EC 3.2.1.52). Catalysed by hexosaminidase: PAAG_00268, PAAG_01136, PAAG_05380.
* trans-3-Chloroacrylic acid <=> trans-3-Chloroallyl aldehyde. trans-3-Chloroallyl aldehyde + H2O <=> trans-3-Chloroacrylic acid + 2 H+ (R05237, EC 1.2.1.3). Catalysed by aldehyde dehydrogenase (NAD+): PAAG_03221, PAAG_05249.
* trans-3-Chloroallyl aldehyde <=> trans-3-Chloro-2-propene-1-ol. trans-3-Chloro-2-propene-1-ol + NAD+ <=> trans-3-Chloroallyl aldehyde + NADH + H+ (R05233, EC 1.1.1.1). Catalysed by S-(hydroxymethyl)glutathione dehydrogenase / alcohol dehydrogenase: PAAG_03774; alcohol dehydrogenase, propanol-preferring: PAAG_00403, PAAG_06715.
* cis-3-Chloroacrylic acid <=> cis-3-Chloroallyl aldehyde. cis-3-Chloroallyl aldehyde + H2O <=> cis-3-Chloroacrylic acid + 2 H+ (R05238, EC 1.2.1.3). Catalysed by aldehyde dehydrogenase (NAD+): PAAG_03221, PAAG_05249.
* cis-3-Chloroallyl aldehyde <=> cis-3-Chloro-2-propene-1-ol. cis-3-Chloro-2-propene-1-ol + NAD+ <=> cis-3-Chloroallyl aldehyde + NADH + H+ (R05234, EC 1.1.1.1). Catalysed by S-(hydroxymethyl)glutathione dehydrogenase / alcohol dehydrogenase: PAAG_03774; alcohol dehydrogenase, propanol-preferring: PAAG_00403, PAAG_06715.
* Chloroacetic acid <=> Chloroacetaldehyde. Chloroacetaldehyde + NAD+ + H2O <=> Chloroacetic acid + NADH + H+ (R05286, EC 1.2.1.3). Catalysed by aldehyde dehydrogenase (NAD+): PAAG_03221, PAAG_05249.
* 1-Phosphatidyl-1D-myo-inositol 3,5-bisphosphate <=> 1-Phosphatidyl-1D-myo-inositol 3-phosphate. ATP + 1-Phosphatidyl-1D-myo-inositol 3-phosphate <=> ADP + 1-Phosphatidyl-1D-myo-inositol 3,5-bisphosphate (R05802, EC 2.7.1.150). Catalysed by 1-phosphatidylinositol-3-phosphate 5-kinase: PAAG_06379.
* L-Allothreonine <=> Glycine. L-Allothreonine <=> Glycine + Acetaldehyde (R06171, EC 4.1.2.48). Catalysed by threonine aldolase: PAAG_00509, PAAG_03773, PAAG_06737.
* D-Arabitol <=> D-Xylulose. D-Arabitol + NADP+ <=> D-Xylulose + NADPH + H+ (R07143, EC 1.1.1.287). Catalysed by D-arabinitol dehydrogenase (NADP+): PAAG_00966.
* D-Arabitol <=> D-Ribulose. D-Arabitol + NADP+ <=> D-Ribulose + NADPH + H+ (R07144, EC 1.1.1.287). Catalysed by D-arabinitol dehydrogenase (NADP+): PAAG_00966.
* D-Sorbitol <=> L-Sorbose. D-Sorbitol + NADP+ <=> L-Sorbose + NADPH + H+ (R07346, EC 1.1.1.289). Catalysed by sorbose reductase: PAAG_04181.
* 1-(1-Alkenyl)-sn-glycero-3-phosphoethanolamine <=> O-1-Alk-1-enyl-2-acyl-sn-glycero-3-phosphoethanolamine. O-1-Alk-1-enyl-2-acyl-sn-glycero-3-phosphoethanolamine + H2O <=> 1-(1-Alkenyl)-sn-glycero-3-phosphoethanolamine + Carboxylate (R07379, EC 3.1.1.4). Catalysed by TAG lipase / steryl ester hydrolase / phospholipase A2 / LPA acyltransferase: PAAG_03194; cytosolic phospholipase A2: PAAG_00099.
* (R)-Lipoate <=> Lipoyl-AMP. ATP + (R)-Lipoate <=> Diphosphate + Lipoyl-AMP (R07770, EC 6.3.1.20). Catalysed by lipoate---protein ligase: PAAG_07660.
* 4-Fluorocatechol <=> 3-Fluoro-cis,cis-muconate. 4-Fluorocatechol + Oxygen <=> 3-Fluoro-cis,cis-muconate (R08115, EC 1.13.11.1). Catalysed by catechol 1,2-dioxygenase: PAAG_02872.
* 9-cis-Retinol <=> 9-cis-Retinal. 9-cis-Retinol + NADP+ <=> 9-cis-Retinal + NADPH + H+ (R08383, EC 1.1.1.-). Catalysed by retinol dehydrogenase 12: PAAG_07863.
* Phosphatidylinositol-3,4,5-trisphosphate <=> 1-Phosphatidyl-1D-myo-inositol 3,4-bisphosphate. Phosphatidylinositol-3,4,5-trisphosphate + H2O <=> 1-Phosphatidyl-1D-myo-inositol 3,4-bisphosphate + Orthophosphate (R09827, EC 3.1.3.36). Catalysed by inositol polyphosphate 5-phosphatase INPP5B/F: PAAG_07829; synaptojanin: PAAG_00838.
* Linamarin <=> Acetone cyanohydrin. Linamarin + H2O <=> Acetone cyanohydrin + beta-D-Glucose (R10040, EC 3.2.1.21). Catalysed by beta-glucosidase: PAAG_01301, PAAG_01798, PAAG_04545.
* Very-long-chain (3R)-3-hydroxyacyl-CoA <=> Very-long-chain 3-oxoacyl-CoA. Very-long-chain (3R)-3-hydroxyacyl-CoA + NADP+ <=> Very-long-chain 3-oxoacyl-CoA + NADPH + H+ (R10826, EC 1.1.1.330). Catalysed by 17beta-estradiol 17-dehydrogenase / very-long-chain 3-oxoacyl-CoA reductase: PAAG_03693, PAAG_05644.
* Very-long-chain (3R)-3-hydroxyacyl-CoA <=> Very-long-chain trans-2,3-dehydroacyl-CoA. Very-long-chain (3R)-3-hydroxyacyl-CoA <=> Very-long-chain trans-2,3-dehydroacyl-CoA + H2O (R10827, EC 4.2.1.134). Catalysed by very-long-chain (3R)-3-hydroxyacyl-CoA dehydratase: PAAG_08221.
* L-Allothreonine <=> L-2-Amino-3-oxobutanoic acid. L-Allothreonine + NADP+ <=> L-2-Amino-3-oxobutanoic acid + NADPH + H+ (R10851, EC 1.1.1.381). Catalysed by 3-hydroxy acid dehydrogenase / malonic semialdehyde reductase: PAAG_02354.
* 1-Phosphatidyl-1D-myo-inositol 3,5-bisphosphate <=> 1-Phosphatidyl-1D-myo-inositol 5-phosphate. 1-Phosphatidyl-1D-myo-inositol 3,5-bisphosphate + H2O <=> 1-Phosphatidyl-1D-myo-inositol 5-phosphate + Orthophosphate (R10928, EC 3.1.3.95). Catalysed by myotubularin-related protein 6/7/8: PAAG_01784.
* (S)-2-Aminobutanoate <=> 2-Oxobutanoate. (S)-2-Aminobutanoate + 2-Oxoglutarate <=> 2-Oxobutanoate + L-Glutamate (R10991, EC 2.6.1.42). Catalysed by branched-chain amino acid aminotransferase: PAAG_04401, PAAG_06072.
* (S)-2-Aminobutanoate <=> gamma-L-Glutamyl-L-2-aminobutyrate. ATP + L-Glutamate + (S)-2-Aminobutanoate <=> ADP + Orthophosphate + gamma-L-Glutamyl-L-2-aminobutyrate (R10993, EC 6.3.2.2). Catalysed by glutamate---cysteine ligase catalytic subunit: PAAG_04016; glutamate---cysteine ligase regulatory subunit: PAAG_05860.
* gamma-L-Glutamyl-L-2-aminobutyrate <=> Ophthalmate. ATP + gamma-L-Glutamyl-L-2-aminobutyrate + Glycine <=> ADP + Orthophosphate + Ophthalmate (R10994, EC 6.3.2.3). Catalysed by glutathione synthase: PAAG_00462.
* (R)-Lipoate <=> Enzyme N6-(lipoyl)lysine. ATP + (R)-Lipoate + [Lipoyl-carrier protein]-L-lysine <=> Protein N6-(lipoyl)lysine + AMP + Diphosphate (R11143, EC 6.3.1.20). Catalysed by lipoate---protein ligase: PAAG_07660.
* 1-Phosphatidyl-1D-myo-inositol 3,5-bisphosphate <=> 1-Phosphatidyl-1D-myo-inositol 3-phosphate. 1-Phosphatidyl-1D-myo-inositol 3,5-bisphosphate + H2O <=> 1-Phosphatidyl-1D-myo-inositol 3-phosphate + Orthophosphate (R12124, EC 3.1.3.-). Catalysed by phosphatidylinositol 3,5-bisphosphate 5-phosphatase: PAAG_06593.
* Polyprenol <=> Dolichol. Dolichol + NADP+ <=> Polyprenol + NADPH + H+ (R12299, EC 1.3.1.94). Catalysed by 3-oxo-5-alpha-steroid 4-dehydrogenase 3 / polyprenol reductase: PAAG_08631.
* Dolichal <=> ditrans,polycis-Polyprenal. Dolichal + NADP+ <=> ditrans,polycis-Polyprenal + NADPH + H+ (R13444, EC 1.3.1.94). Catalysed by 3-oxo-5-alpha-steroid 4-dehydrogenase 3 / polyprenol reductase: PAAG_08631.
* (R)-Lipoate <=> Lipoylprotein. ATP + (R)-Lipoate + Glycine cleavage system H <=> Lipoylprotein + AMP + Diphosphate (R12433, EC 6.3.1.20). Catalysed by lipoate---protein ligase: PAAG_07660.
* Dihydrolipoate <=> Dihydrolipoyl-AMP. ATP + Dihydrolipoate <=> Dihydrolipoyl-AMP + Diphosphate (R12434). Catalysed by lipoate---protein ligase: PAAG_07660.
* C22972 <=> C22966 + Hexadecanoic acid. C22972 + H2O <=> C22966 + Hexadecanoic acid (R12687, EC 3.-.-.-). Catalysed by GPI inositol-deacylase: PAAG_00165.
* Daidzin <=> Daidzein. Daidzin + H2O <=> Daidzein + beta-D-Glucose (R13051, EC 3.2.1.21). Catalysed by beta-glucosidase: PAAG_01301, PAAG_01798, PAAG_04545.
* beta-D-Fructose 2,6-bisphosphate <=> D-Fructose 6-phosphate. ATP + D-Fructose 6-phosphate <=> ADP + beta-D-Fructose 2,6-bisphosphate (R13202, EC 2.7.1.105). Catalysed by 6-phosphofructo-2-kinase: PAAG_07986.
* Acyl-[acyl-carrier protein] + Malonyl-[acyl-carrier protein] <=> 3-Oxoacyl-[acyl-carrier protein] + CO2 + Acyl-carrier protein (R02768, EC 2.3.1.179). Catalysed by 3-oxoacyl-[acyl-carrier-protein] synthase II: PAAG_02228.

[Other genes on the map]
* PAAG_02297: cytochrome b-c1 complex subunit Rieske [K00411; EC 7.1.1.8]
* PAAG_08088: ubiquinol-cytochrome c reductase core subunit 2 [K00415]
* PAAG_02699: ubiquinol-cytochrome c reductase subunit 6 [K00416]
* PAAG_07672: ubiquinol-cytochrome c reductase subunit 7 [K00417]
* PAAG_04457: ubiquinol-cytochrome c reductase subunit 8 [K00418]
* PAAG_11213: ubiquinol-cytochrome c reductase subunit 9 [K00419]
* PAAG_03722: acyl-CoA desaturase [K00507; EC 1.14.19.1]
* PAAG_08082: plasma membrane ATPase [K01535; EC 7.1.2.1]
* PAAG_04721: F-type H+-transporting ATP synthase subunit e [K01549]
* PAAG_04838: F-type H+-transporting ATPase subunit b [K02127]
* PAAG_04820: F-type H+-transporting ATPase subunit alpha [K02132]
* PAAG_08037: ATP synthase subunit beta [K02133; EC 7.1.2.2]
* PAAG_05605: F-type H+-transporting ATPase subunit delta [K02134]
* PAAG_08062: F-type H+-transporting ATPase subunit epsilon [K02135]
* PAAG_05576: F-type H+-transporting ATPase subunit gamma [K02136]
* PAAG_06206: F-type H+-transporting ATPase subunit O [K02137]
* PAAG_04570: F-type H+-transporting ATPase subunit d [K02138]
* PAAG_02265: F-type H+-transporting ATPase subunit f [K02139]
* PAAG_08551: F-type H+-transporting ATPase subunit g [K02140]
* PAAG_02019: F-type H+-transporting ATPase subunit h [K02141]
* PAAG_07449: F-type H+-transporting ATPase subunit j [K02142]
* PAAG_08409: F-type H+-transporting ATPase subunit k [K02143]
* PAAG_02905: V-type H+-transporting ATPase subunit H [K02144]
* PAAG_07285: vacuolar ATP synthase catalytic subunit A [K02145; EC 7.1.2.2]
* PAAG_05497: V-type H+-transporting ATPase subunit d [K02146]
* PAAG_06288: V-type H+-transporting ATPase subunit B [K02147]
* PAAG_03042: V-type H+-transporting ATPase subunit C [K02148]
* PAAG_02436: V-type H+-transporting ATPase subunit D [K02149]
* PAAG_06155: V-type H+-transporting ATPase subunit E [K02150]
* PAAG_03668: V-type H+-transporting ATPase subunit F [K02151]
* PAAG_06878: V-type H+-transporting ATPase subunit G [K02152]
* PAAG_02679: V-type H+-transporting ATPase subunit a [K02154]
* PAAG_04049: V-type H+-transporting ATPase 16kDa proteolipid subunit [K02155]
* PAAG_04434: V-type H+-transporting ATPase 16kDa proteolipid subunit [K02155]
* PAAG_00194: cytochrome c oxidase assembly protein subunit 11 [K02258]
* PAAG_08057: cytochrome c oxidase subunit 4 [K02263]
* PAAG_07246: cytochrome c oxidase subunit 5a [K02264]
* PAAG_06796: cytochrome c oxidase subunit 5b [K02265]
* PAAG_05876: cytochrome c oxidase subunit 6a [K02266]
* PAAG_06252: cytochrome c oxidase subunit 6b [K02267]
* PAAG_03398: cytochrome c oxidase subunit 7 [K02269]
* PAAG_07593: cytochrome c oxidase subunit 7c [K02272]
* PAAG_01371: glucosamine-6-phosphate isomerase [K02564; EC 3.5.99.6]
* PAAG_03899: V-type H+-transporting ATPase 21kDa proteolipid subunit [K03661]
* PAAG_02960: external NADH-ubiquinone oxidoreductase [K03885; EC 1.6.5.9]
* PAAG_02269 (PAAG_11458): hypothetical protein [K03885; EC 1.6.5.9]
* PAAG_02266: NADH dehydrogenase (ubiquinone) Fe-S protein 4 [K03937]
* PAAG_01806: NADH dehydrogenase (ubiquinone) Fe-S protein 5 [K03938]
* PAAG_07791: NADH dehydrogenase (ubiquinone) Fe-S protein 6 [K03939]
* PAAG_04539: NADH dehydrogenase (ubiquinone) 1 alpha subcomplex subunit 2 [K03946]
* PAAG_06465: NADH dehydrogenase (ubiquinone) 1 alpha subcomplex subunit 5 [K03949]
* PAAG_03546: NADH dehydrogenase (ubiquinone) 1 alpha subcomplex subunit 6 [K03950]
* PAAG_03051: NADH dehydrogenase (ubiquinone) 1 alpha subcomplex subunit 8 [K03952]
* PAAG_05031: NADH dehydrogenase (ubiquinone) 1 alpha subcomplex subunit 9 [K03953]
* PAAG_07867: NADH dehydrogenase (ubiquinone) 1 alpha/beta subcomplex 1, acyl-carrier protein [K03955]
* PAAG_04885: NADH dehydrogenase (ubiquinone) 1 beta subcomplex subunit 3 [K03959]
* PAAG_04015: NADH dehydrogenase (ubiquinone) 1 beta subcomplex subunit 7 [K03963]
* PAAG_08315: NADH dehydrogenase (ubiquinone) 1 beta subcomplex subunit 8 [K03964]
* PAAG_08916: NADH dehydrogenase (ubiquinone) 1 beta subcomplex subunit 9 [K03965]
* PAAG_05028 (PAAG_11976): GPI-anchor transamidase subunit GAA1 [K05289]
* PAAG_06360 (PAAG_12207): GPI-anchor transamidase subunit S [K05291]
* PAAG_03802: alpha-1,6 mannosyltransferase subunit (Mnn9) [K05529; EC 2.4.1.232]
* PAAG_08259: hypothetical protein [K05535; EC 2.4.1.-]
* PAAG_06268: cytochrome c [K08738]
* PAAG_08655: omega-6 fatty acid desaturase [K10256; EC 1.14.19.6, 1.14.19.22]
* PAAG_01682: L-ornithine 5-monooxygenase [K10531; EC 1.14.13.195, 1.14.13.196]
* PAAG_08352: NADH dehydrogenase (ubiquinone) 1 alpha subcomplex subunit 13 [K11353]
* PAAG_00062: fructose-2,6-bisphosphatase [K19029; EC 2.7.1.105, 3.1.3.46]
* PAAG_03643: 6-phosphofructo-2-kinase [K19030; EC 2.7.1.105, 3.1.3.46]
* PAAG_01082: glycerol uptake protein [K25162]

Name of this pathway: Metabolic pathways - Paracoccidioides lutzii Pb01
KEGG pathway pbl01100

[Modules complete in this genome]
* Serine biosynthesis, glycerate-3P => serine (M00020)
* Shikimate pathway, phosphoenolpyruvate + erythrose-4P => chorismate (M00022)
* Tryptophan biosynthesis, chorismate => tryptophan (M00023)
* Phenylalanine biosynthesis, chorismate => phenylpyruvate => phenylalanine (M00024)
* Tyrosine biosynthesis, chorismate => HPP => tyrosine (M00025)
* GABA (gamma-Aminobutyrate) shunt (M00027)
* C10-C20 isoprenoid biosynthesis, non-plant eukaryotes (M00367)
* Histidine biosynthesis, PRPP => histidine (M00026)
* Lysine biosynthesis, AAA pathway, 2-oxoglutarate => 2-aminoadipate => lysine (M00030)
* Methionine degradation (M00035)
* Ubiquinone biosynthesis, eukaryotes, 4-hydroxybenzoate + polyprenyl-PP => ubiquinone (M00128)
* De novo purine biosynthesis, PRPP + glutamine => IMP (M00048)
* Adenine ribonucleotide biosynthesis, IMP => ADP,ATP (M00049)
* Guanine ribonucleotide biosynthesis, IMP => GDP,GTP (M00050)
* Pyrimidine ribonucleotide biosynthesis, UMP => UDP/UTP,CDP/CTP (M00052)
* Polyamine biosynthesis, arginine => ornithine => putrescine (M00134)
* Deoxyribonucleotide biosynthesis, ADP/GDP/CDP/UDP => dATP/dGTP/dCTP/dUTP (M00053)
* Leucine degradation, leucine => acetoacetate + acetyl-CoA (M00036)
* beta-Oxidation, acyl-CoA synthesis (M00086)
* C1-unit interconversion, eukaryotes (M00141)
* Cysteine biosynthesis, homocysteine + serine => cysteine (M00338)
* Tyrosine degradation, tyrosine => homogentisate (M00044)
* NADH dehydrogenase (ubiquinone) Fe-S protein/flavoprotein complex, mitochondria (M00143)
* Succinate dehydrogenase (ubiquinone) (M00148)
* Citrate cycle, first carbon oxidation, oxaloacetate => 2-oxoglutarate (M00010)
* Citrate cycle, second carbon oxidation, 2-oxoglutarate => oxaloacetate (M00011)
* Glyoxylate cycle (M00012)
* Glycolysis, core module involving three-carbon compounds (M00002)
* Gluconeogenesis, oxaloacetate => fructose-6P (M00003)
* Pentose phosphate pathway (Pentose phosphate cycle) (M00004)
* PRPP biosynthesis, ribose-5P => PRPP (M00005)
* Lysine biosynthesis, 2-oxoglutarate => 2-oxoadipate (M00433)
* Pentose phosphate pathway, oxidative phase, glucose-6P => ribulose-5P (M00006)
* Glycolysis (Embden-Meyerhof pathway), glucose => pyruvate (M00001)
* Glutathione biosynthesis, glutamate => glutathione (M00118)
* Fatty acid elongation in endoplasmic reticulum (M00415)
* Pentose phosphate pathway, non-oxidative phase, fructose-6P => ribose-5P (M00007)
* Citrate cycle (TCA cycle, Krebs cycle) (M00009)
* Malonate semialdehyde pathway, propanoyl-CoA => acetyl-CoA (M00013)
* Proline biosynthesis, glutamate => proline (M00015)
* Methionine biosynthesis, aspartate => homoserine => methionine (M00017)
* Threonine biosynthesis, aspartate => homoserine => threonine (M00018)
* Biotin biosynthesis, pimeloyl-ACP/CoA => biotin (M00123)
* C5 isoprenoid biosynthesis, mevalonate pathway (M00095)
* Acylglycerol degradation (M00098)
* Sphingosine biosynthesis (M00099)
* Sphingosine degradation (M00100)
* Assimilatory sulfate reduction, sulfate => H2S (M00176)
* UDP-Glc biosynthesis, Glc => UDP-Glc (M00549)
* Glycine cleavage system (M00621)
* Galactose degradation, Leloir pathway, galactose => alpha-D-glucose-1P (M00632)
* UDP-Gal biosynthesis, Gal => UDP-Gal (M00554)
* N-glycosylation by oligosaccharyltransferase (M00072)
* N-glycan precursor trimming (M00073)
* Leucine biosynthesis, 2-oxoisovalerate => 2-oxoisocaproate (M00432)
* Fatty acid biosynthesis, initiation (M00082)
* Fatty acid biosynthesis, elongation (M00083)
* Pyruvate oxidation, pyruvate => acetyl-CoA (M00307)
* Triacylglycerol biosynthesis (M00089)
* Phosphatidylcholine (PC) biosynthesis, PE => PC (M00091)
* Phosphatidylethanolamine (PE) biosynthesis, ethanolamine => PE (M00092)
* Phosphatidylethanolamine (PE) biosynthesis, PA => PS => PE (M00093)
* Ceramide biosynthesis (M00094)
* Heme biosynthesis, animals and fungi, glycine => heme (M00868)
* Arginine biosynthesis, ornithine => arginine (M00844)
* Glycogen degradation, glycogen => glucose-6P (M00855)
* Glycogen biosynthesis, glucose-1P => glycogen/starch (M00854)
* Lipoic acid biosynthesis, eukaryotes, octanoyl-ACP => dihydrolipoyl-H (M00882)
* UDP-GlcNAc biosynthesis, eukaryotes, Fru-6P => UDP-GlcNAc (M00892)
* Pyrimidine deoxyribonucleotide biosynthesis, UDP => dTTP (M00938)
* Proline degradation, proline => glutamate (M00970)
* Proline metabolism (M00972)
* Adenine ribonucleotide degradation, AMP => Urate (M00958)
* Pyridoxal phosphate biosynthesis, R5P + glyceraldehyde-3P + glutamine => pyridoxal-P (M00916)
* Thiamine biosynthesis, pyridoxal-5P => TMP/thiamine/TPP (M00898)
* Ergothioneine biosynthesis, fungi, histidine => ergothioneine (M01061)
* Ferricrocin biosynthesis, ornithine => ferricrocin (M01070)
* UDP-Galf biosynthesis, UDP-Glc => UDP-Galf (M01004)
* GDP-Man biosynthesis, Man => GDP-Man (M01015)
* GDP-Man biosynthesis, Fru-6P => GDP-Man (M01000)

[Related pathways]
* Glycolysis / Gluconeogenesis; Citrate cycle (TCA cycle); Pentose phosphate pathway; Pentose and glucuronate interconversions; Fructose and mannose metabolism; Galactose metabolism; Ascorbate and aldarate metabolism; Fatty acid biosynthesis; Fatty acid elongation; Fatty acid degradation; Steroid biosynthesis; Ubiquinone and other terpenoid-quinone biosynthesis; Oxidative phosphorylation; Arginine biosynthesis; Purine metabolism; Caffeine metabolism; Pyrimidine metabolism; Alanine, aspartate and glutamate metabolism; Aflatoxin biosynthesis; Glycine, serine and threonine metabolism; Monobactam biosynthesis; Cysteine and methionine metabolism; Valine, leucine and isoleucine degradation; Valine, leucine and isoleucine biosynthesis; Lysine biosynthesis; Lysine degradation; Penicillin and cephalosporin biosynthesis; Arginine and proline metabolism; Carbapenem biosynthesis; Histidine metabolism; Tyrosine metabolism; Phenylalanine metabolism; Tryptophan metabolism; Phenylalanine, tyrosine and tryptophan biosynthesis; beta-Alanine metabolism; Taurine and hypotaurine metabolism; Phosphonate and phosphinate metabolism; Selenocompound metabolism; Cyanoamino acid metabolism; D-Amino acid metabolism; Glutathione metabolism; Starch and sucrose metabolism; N-Glycan biosynthesis; Other glycan degradation; Various types of N-glycan biosynthesis; Other types of O-glycan biosynthesis; Mannose type O-glycan biosynthesis; Amino sugar and nucleotide sugar metabolism; Glycosaminoglycan degradation; Glycerolipid metabolism; Inositol phosphate metabolism; Glycosylphosphatidylinositol (GPI)-anchor biosynthesis; Glycerophospholipid metabolism; Ether lipid metabolism; Arachidonic acid metabolism; Linoleic acid metabolism; alpha-Linolenic acid metabolism; Sphingolipid metabolism; Glycosphingolipid biosynthesis - globo and isoglobo series; Glycosphingolipid biosynthesis - ganglio series; Pyruvate metabolism; Glyoxylate and dicarboxylate metabolism; Propanoate metabolism; Butanoate metabolism; C5-Branched dibasic acid metabolism; One carbon pool by folate; Methane metabolism; Carbon fixation by Calvin cycle; Thiamine metabolism; Riboflavin metabolism; Vitamin B6 metabolism; Nicotinate and nicotinamide metabolism; Pantothenate and CoA biosynthesis; Biotin metabolism; Lipoic acid metabolism; Folate biosynthesis; Atrazine degradation; Porphyrin metabolism; Terpenoid backbone biosynthesis; Indole alkaloid biosynthesis; Carotenoid biosynthesis; Sesquiterpenoid and triterpenoid biosynthesis; Nitrogen metabolism; Sulfur metabolism; Biosynthesis of various plant secondary metabolites; Biosynthesis of unsaturated fatty acids
